Clostridium_innocuum_HFG2 (aitorres2/Analysis-of-Metabolic-Interactions-in-a-Synthetic-Consortium-Including-Butyrogenic-Gut-Microbes): stearate biosynthesis III (fungi)
Organism: [Clostridium] innocuum
28 reactions and 6 genes.

1. Butyryl-[acyl-carrier protein]:malonyl-CoA C-acyltransferase(decarboxylating, oxoacyl- and enoyl-reducing) (rxn05322_c0), EC 1.3.1.9
   H+ + NADH + But-2-enoyl-[acyl-carrier protein] → NAD + Butyryl-ACP  (cytosol)
   Genes: contig_8_70852_70085 or contig_46_42295_41393

2. butyryl-[acyl-carrier protein]:malonyl-[acyl-carrier-protein] C-acyltransferase (decarboxylating) (rxn05346_c0), EC 2.3.1.179, 2.3.1.41
   H+ + Butyryl-ACP + Malonyl-acyl-carrierprotein- → CO2 + 3-Oxohexanoyl-[acp] + ACP  (cytosol)
   Genes: contig_8_70852_70085 or contig_46_38534_37311 or contig_46_43280_42312

3. (3R)-3-Hydroxyhexanoyl-[acyl-carrier-protein]:NADP+ oxidoreductase (rxn05337_c0), EC 2.3.1.85, 2.3.1.86
   NADP + D-3-Hydroxyhexanoyl-[acp] ⇌ H+ + NADPH + 3-Oxohexanoyl-[acp]  (cytosol)
   Genes: contig_8_70852_70085

4. acetyl-CoA:[acyl-carrier-protein] S-acetyltransferase (rxn05349_c0), EC 2.3.1.180
   Acetyl-CoA + ACP ⇌ CoA + Acetyl-ACP  (cytosol)
   Genes: contig_46_43265_42309 or contig_8_70852_70085

5. Acyl-[acyl-carrier-protein]:malonyl-[acyl-carrier-protein] C-acyltransferase (decarboxylating) (rxn05347_c0), EC 2.3.1.179, 2.3.1.41
   H+ + Malonyl-acyl-carrierprotein- + Acetyl-ACP → CO2 + Acetoacetyl-ACP + ACP  (cytosol)
   Genes: contig_8_70852_70085 or contig_46_38534_37311 or contig_46_43280_42312

6. (3R)-3-Hydroxybutanoyl-[acyl-carrier protein]:NADP+ oxidoreductase (rxn05339_c0), EC 2.3.1.85, 2.3.1.86
   NADP + (R)-3-Hydroxybutanoyl-[acyl-carrier protein] ⇌ H+ + NADPH + Acetoacetyl-ACP  (cytosol)
   Genes: contig_8_70852_70085

7. Malonyl-CoA:[acyl-carrier-protein] S-malonyltransferase (rxn05465_c0), EC 2.3.1.85, 2.3.1.86
   Malonyl-CoA + ACP → CoA + Malonyl-acyl-carrierprotein-  (cytosol)
   Genes: contig_8_70852_70085 or contig_46_40197_39343

8. Octanoyl-[acyl-carrier protein]:malonyl-[acyl-carrier-protein] C-acyltransferase (decarboxylating) (rxn05343_c0), EC 2.3.1.179, 2.3.1.41
   H+ + Octanoyl-ACP + Malonyl-acyl-carrierprotein- → CO2 + 3-oxodecanoyl-acp + ACP  (cytosol)
   Genes: contig_8_70852_70085 or contig_46_38534_37311 or contig_46_43280_42312

9. (3R)-3-Hydroxydecanoyl-[acyl-carrier-protein]:NADP+ oxidoreductase (rxn05338_c0), EC 2.3.1.85, 2.3.1.86
   H+ + NADPH + 3-oxodecanoyl-acp → NADP + (R)-3-Hydroxydecanoyl-[acyl-carrier protein]  (cytosol)
   Genes: contig_8_70852_70085

10. (3R)-3-Hydroxybutanoyl-[acyl-carrier-protein] hydro-lyase (rxn05333_c0), EC 2.3.1.85, 2.3.1.86
   (R)-3-Hydroxydecanoyl-[acyl-carrier protein] ⇌ H2O + (2E)-Decenoyl-[acp]  (cytosol)
   Genes: contig_8_70852_70085

11. Decanoyl-[acyl-carrier protein]:malonyl-CoA C-acyltransferase(decarboxylating, oxoacyl- and enoyl-reducing) (rxn05327_c0), EC 1.3.1.9
   H+ + NADH + (2E)-Decenoyl-[acp] → NAD + Decanoyl-ACP  (cytosol)
   Genes: contig_8_70852_70085 or contig_46_42295_41393

12. Decanoyl-[acyl-carrier protein]:malonyl-[acyl-carrier-protein] C-acyltransferase (decarboxylating) (rxn05348_c0), EC 2.3.1.179, 2.3.1.41
   H+ + Decanoyl-ACP + Malonyl-acyl-carrierprotein- → CO2 + 3-oxododecanoyl-acp + ACP  (cytosol)
   Genes: contig_8_70852_70085 or contig_46_38534_37311 or contig_46_43280_42312

13. (3R)-3-Hydroxydodecanoyl-[acyl-carrier-protein]:NADP+ oxidoreductase (rxn05340_c0), EC 2.3.1.85, 2.3.1.86
   NADP + D-3-Hydroxydodecanoyl-[acp] ⇌ H+ + NADPH + 3-oxododecanoyl-acp  (cytosol)
   Genes: contig_8_70852_70085

14. Tetradecanoyl-[acyl-carrier protein]:malonyl-[acyl-carrier-protein] C-acyltransferase (decarboxylating) (rxn05344_c0), EC 2.3.1.179, 2.3.1.41
   H+ + Myristoyl-ACP + Malonyl-acyl-carrierprotein- → CO2 + 3-oxohexadecanoyl-acp + ACP  (cytosol)
   Genes: contig_8_70852_70085 or contig_46_38534_37311 or contig_46_43280_42312

15. (3R)-3-Hydroxypalmitoyl-[acyl-carrier-protein]:NADP+ oxidoreductase (rxn05336_c0), EC 2.3.1.85, 2.3.1.86
   NADP + R-3-hydroxypalmitoyl-acyl-carrierprotein- ⇌ H+ + NADPH + 3-oxohexadecanoyl-acp  (cytosol)
   Genes: contig_8_70852_70085

16. dodecanoyl-[acyl-carrier-protein]:malonyl-[acyl-carrier-protein] C-acyltransferase (decarboxylating) (rxn05345_c0), EC 2.3.1.179, 2.3.1.41
   H+ + Dodecanoyl-ACP + Malonyl-acyl-carrierprotein- → CO2 + 3-oxotetradecanoyl-acp + ACP  (cytosol)
   Genes: contig_8_70852_70085 or contig_46_38534_37311 or contig_46_43280_42312

17. (3R)-3-Hydroxytetradecanoyl-[acyl-carrier-protein]:NADP+ oxidoreductase (rxn05342_c0), EC 2.3.1.85, 2.3.1.86
   NADP + HMA ⇌ H+ + NADPH + 3-oxotetradecanoyl-acp  (cytosol)
   Genes: contig_8_70852_70085

18. hexanoyl-[acyl-carrier protein]:malonyl-[acyl-carrier-protein] C-acyltransferase (decarboxylating) (rxn05350_c0), EC 2.3.1.179, 2.3.1.41
   H+ + Hexanoyl-ACP + Malonyl-acyl-carrierprotein- → CO2 + 3-oxooctanoyl-acp + ACP  (cytosol)
   Genes: contig_8_70852_70085 or contig_46_38534_37311 or contig_46_43280_42312

19. (3R)-3-Hydroxyoctanoyl-[acyl-carrier-protein]:NADP+ oxidoreductase (rxn05341_c0), EC 2.3.1.85, 2.3.1.86
   NADP + (R)-3-Hydroxyoctanoyl-[acyl-carrier protein] ⇌ H+ + NADPH + 3-oxooctanoyl-acp  (cytosol)
   Genes: contig_8_70852_70085

20. Dodecanoyl-[acyl-carrier protein]:malonyl-CoA C-acyltransferase(decarboxylating, oxoacyl- and enoyl-reducing) (rxn05324_c0), EC 1.3.1.9
   H+ + NADH + (2E)-Dodecenoyl-[acp] → NAD + Dodecanoyl-ACP  (cytosol)
   Genes: contig_8_70852_70085 or contig_46_42295_41393

21. (3R)-3-Hydroxybutanoyl-[acyl-carrier-protein] hydro-lyase (rxn05330_c0), EC 2.3.1.85, 2.3.1.86
   D-3-Hydroxyhexanoyl-[acp] ⇌ H2O + (2E)-Hexenoyl-[acp]  (cytosol)
   Genes: contig_8_70852_70085

22. Hexanoyl-[acyl-carrier protein]:malonyl-CoA C-acyltransferase(decarboxylating, oxoacyl- and enoyl-reducing) (rxn05326_c0), EC 1.3.1.9
   H+ + NADH + (2E)-Hexenoyl-[acp] → NAD + Hexanoyl-ACP  (cytosol)
   Genes: contig_8_70852_70085 or contig_46_42295_41393

23. (3R)-3-Hydroxypalmitoyl-[acyl-carrier-protein] hydro-lyase (rxn05332_c0), EC 2.3.1.85, 2.3.1.86
   R-3-hydroxypalmitoyl-acyl-carrierprotein- ⇌ H2O + (2E)-Hexadecenoyl-[acp]  (cytosol)
   Genes: contig_8_70852_70085

24. Hexadecanoyl-[acyl-carrier protein]:malonyl-CoA C-acyltransferase(decarboxylating, oxoacyl- and enoyl-reducing) (rxn05328_c0), EC 1.3.1.9
   H+ + NADH + (2E)-Hexadecenoyl-[acp] → NAD + hexadecanoyl-acp  (cytosol)
   Genes: contig_8_70852_70085 or contig_46_42295_41393

25. (3R)-3-Hydroxybutanoyl-[acyl-carrier-protein] hydro-lyase (rxn05334_c0), EC 2.3.1.85, 2.3.1.86
   (R)-3-Hydroxyoctanoyl-[acyl-carrier protein] → H2O + (2E)-Octenoyl-[acp]  (cytosol)
   Genes: contig_8_70852_70085

26. Octanoyl-[acyl-carrier protein]:malonyl-CoA C-acyltransferase(decarboxylating, oxoacyl- and enoyl-reducing) (rxn05325_c0), EC 1.3.1.9
   H+ + NADH + (2E)-Octenoyl-[acp] → NAD + Octanoyl-ACP  (cytosol)
   Genes: contig_8_70852_70085 or contig_46_42295_41393

27. (3R)-3-Hydroxypalmitoyl-[acyl-carrier-protein] hydro-lyase (rxn05335_c0), EC 2.3.1.85, 2.3.1.86
   HMA ⇌ H2O + (2E)-Tetradecenoyl-[acp]  (cytosol)
   Genes: contig_8_70852_70085

28. Tetradecanoyl-[acyl-carrier protein]:malonyl-CoA C-acyltransferase(decarboxylating, oxoacyl- and enoyl-reducing) (rxn05323_c0), EC 1.3.1.9
   H+ + NADH + (2E)-Tetradecenoyl-[acp] → NAD + Myristoyl-ACP  (cytosol)
   Genes: contig_8_70852_70085 or contig_46_42295_41393